AGORA2 Escherichia coli P0299917 5: Transport, periplasmatic (part 1 of 6)
Organism: Escherichia coli P0299917 5
1144 reactions.

reaction | equation | compartment | EC | gene rule | PMID
15DAPtex: 1,5-Diaminopentane diffusion extracellular to periplasm | 1,5-Diaminopentane [extracellular space] ⇌ 1,5-Diaminopentane [periplasm] | several | - | - | -
CADVtpp: Lysine/Cadaverine antiporter, periplasmatic | 1,5-Diaminopentane [cytosol] + H+ [periplasm] + L-lysine [periplasm] ⇌ 1,5-Diaminopentane [periplasm] + H+ [cytosol] + L-lysine [cytosol] | several | - | - | -
LYSt2rpp: L-lysine reversible transport via proton symport, periplasmatic | H+ [periplasm] + L-lysine [periplasm] ⇌ H+ [cytosol] + L-lysine [cytosol] | several | - | - | -
LYSt3pp: L-lysine transport out via proton antiport (cytoplasm to extracellular), periplasmatic | H+ [periplasm] + L-lysine [cytosol] → H+ [cytosol] + L-lysine [periplasm] | several | - | - | -
LYS_Ltex: L-lysine diffusion extracellular to periplasm | L-lysine [extracellular space] ⇌ L-lysine [periplasm] | several | - | - | -
15DAPtpp: 1,5-Diaminopentane (cadaverine) export, periplasmatic | 1,5-Diaminopentane [cytosol] → 1,5-Diaminopentane [periplasm] | several | - | - | -
1HIBUPGLU_Stex: 1-hydroxy S-ibuprofen-glucuronide diffusion extracellular to periplasm | 1-hydroxy S-ibuprofen-glucuronide [extracellular space] ⇌ 1-hydroxy S-ibuprofen-glucuronide [periplasm] | several | - | - | -
1HIBUPGLU_St2pp: Glucuronate transport in via proton symport (in),1-hydroxy S-ibuprofen-glucuronide, periplasmatic | 1-hydroxy S-ibuprofen-glucuronide [periplasm] + H+ [periplasm] → 1-hydroxy S-ibuprofen-glucuronide [cytosol] + H+ [cytosol] | several | - | - | -
1HIBUP_Stepp: beta-glucuronidase reaction product export,1-hydroxy S-ibuprofen, periplasmatic | 1-hydroxy S-ibuprofen [cytosol] → 1-hydroxy S-ibuprofen [periplasm] | several | - | - | -
1HIBUP_Stex: 1-hydroxy S-ibuprofen diffusion extracellular to periplasm | 1-hydroxy S-ibuprofen [extracellular space] ⇌ 1-hydroxy S-ibuprofen [periplasm] | several | - | - | -
1HMDGLUCtex: 1-OH-midazolam-glucuronide diffusion extracellular to periplasm | 1-OH-midazolam-glucuronide [extracellular space] ⇌ 1-OH-midazolam-glucuronide [periplasm] | several | - | - | -
1HMDGLUCt2pp: Glucuronate transport in via proton symport 1-OH-midazolam-glucuronide, periplasmatic | 1-OH-midazolam-glucuronide [periplasm] + H+ [periplasm] → 1-OH-midazolam-glucuronide [cytosol] + H+ [cytosol] | several | - | - | -
1OHMDZtepp: beta-glucuronidase reaction product export 1-OH-midazolam, periplasmatic | 1-OH-midazolam [cytosol] → 1-OH-midazolam [periplasm] | several | - | - | -
1OHMDZtex: 1-OH-midazolam diffusion extracellular to periplasm | 1-OH-midazolam [extracellular space] ⇌ 1-OH-midazolam [periplasm] | several | - | - | -
2DDGLCNtex: 2-Dehydro-3-deoxy-D-gluconate diffusion extracellular to periplasm | 2-Dehydro-3-deoxy-D-gluconate [extracellular space] ⇌ 2-Dehydro-3-deoxy-D-gluconate [periplasm] | several | - | - | -
DDGLCNt2rpp: 2-dehydro-3-deoxy-D-gluconate transport via proton symport, reversible, periplasmatic | 2-Dehydro-3-deoxy-D-gluconate [periplasm] + H+ [periplasm] ⇌ 2-Dehydro-3-deoxy-D-gluconate [cytosol] + H+ [cytosol] | several | - | - | -
2DMMQ8tex: 2-Demethylmenaquinone 8 diffusion extracellular to periplasm | 2-Demethylmenaquinone 8 [extracellular space] ⇌ 2-Demethylmenaquinone 8 [periplasm] | several | - | - | -
2DMMQ8abcpp: 2-Demethylmenaquinone 8 uptake via ABC transporter, periplasmatic | 2-Demethylmenaquinone 8 [periplasm] + ATP [cytosol] + H2O [cytosol] → 2-Demethylmenaquinone 8 [cytosol] + ADP [cytosol] + H+ [cytosol] + phosphate [cytosol] | several | - | - | -
2HATVACIDGLUCtex: 2-hydroxy-atorvastatin-acyl-glucuronide diffusion extracellular to periplasm | 2-hydroxy-atorvastatin-acyl-glucuronide [extracellular space] ⇌ 2-hydroxy-atorvastatin-acyl-glucuronide [periplasm] | several | - | - | -
2HATVACIDGLUCt2pp: Glucuronate transport in via proton symport 2-hydroxy-atorvastatin-acyl-glucuronide, periplasmatic | 2-hydroxy-atorvastatin-acyl-glucuronide [periplasm] + H+ [periplasm] → 2-hydroxy-atorvastatin-acyl-glucuronide [cytosol] + H+ [cytosol] | several | - | - | -
2HATVACIDtepp: beta-glucuronidase reaction product export 2-hydroxy-atorvastatin-acid / ortho-hydroxy-atorvastatin acid, periplasmatic | 2-hydroxy-atorvastatin-acid / ortho-hydroxy-atorvastatin acid [cytosol] → 2-hydroxy-atorvastatin-acid / ortho-hydroxy-atorvastatin acid [periplasm] | several | - | - | -
2HATVACIDtex: 2-hydroxy-atorvastatin-acid / ortho-hydroxy-atorvastatin acid diffusion extracellular to periplasm | 2-hydroxy-atorvastatin-acid / ortho-hydroxy-atorvastatin acid [extracellular space] ⇌ 2-hydroxy-atorvastatin-acid / ortho-hydroxy-atorvastatin acid [periplasm] | several | - | - | -
2HATVLACGLUCtex: 2-hydroxy-atorvastatin-lactone-glucuronide diffusion extracellular to periplasm | 2-hydroxy-atorvastatin-lactone-glucuronide [extracellular space] ⇌ 2-hydroxy-atorvastatin-lactone-glucuronide [periplasm] | several | - | - | -
2HATVLACGLUCt2pp: Glucuronate transport in via proton symport 2-hydroxy-atorvastatin-lactone-glucuronide, periplasmatic | 2-hydroxy-atorvastatin-lactone-glucuronide [periplasm] + H+ [periplasm] → 2-hydroxy-atorvastatin-lactone-glucuronide [cytosol] + H+ [cytosol] | several | - | - | -
2HATVLACtepp: beta-glucuronidase reaction product export 2-hydroxy-atorvastatin-lactone / ortho-hydroxy-atorvastatin lactone, periplasmatic | 2-hydroxy-atorvastatin-lactone / ortho-hydroxy-atorvastatin lactone [cytosol] → 2-hydroxy-atorvastatin-lactone / ortho-hydroxy-atorvastatin lactone [periplasm] | several | - | - | -
2HATVLACtex: 2-hydroxy-atorvastatin-lactone / ortho-hydroxy-atorvastatin lactone diffusion extracellular to periplasm | 2-hydroxy-atorvastatin-lactone / ortho-hydroxy-atorvastatin lactone [extracellular space] ⇌ 2-hydroxy-atorvastatin-lactone / ortho-hydroxy-atorvastatin lactone [periplasm] | several | - | - | -
2HIBUPGLU_Stex: 2-hydroxy S-ibuprofen-glucuronide diffusion extracellular to periplasm | 2-hydroxy S-ibuprofen-glucuronide [extracellular space] ⇌ 2-hydroxy S-ibuprofen-glucuronide [periplasm] | several | - | - | -
2HIBUPGLU_St2pp: Glucuronate transport in via proton symport (in),2-hydroxy S-ibuprofen-glucuronide, periplasmatic | 2-hydroxy S-ibuprofen-glucuronide [periplasm] + H+ [periplasm] → 2-hydroxy S-ibuprofen-glucuronide [cytosol] + H+ [cytosol] | several | - | - | -
2HIBUP_Stepp: beta-glucuronidase reaction product export,2-hydroxy-S-ibuprofen, periplasmatic | 2-hydroxy-S-ibuprofen [cytosol] → 2-hydroxy-S-ibuprofen [periplasm] | several | - | - | -
2HIBUP_Stex: 2-hydroxy-S-ibuprofen diffusion extracellular to periplasm | 2-hydroxy-S-ibuprofen [extracellular space] ⇌ 2-hydroxy-S-ibuprofen [periplasm] | several | - | - | -
2HYOXPLACtex: 2-Hydroxyphenylacetate diffusion extracellular to periplasm | 2-Hydroxyphenylacetate [extracellular space] ⇌ 2-Hydroxyphenylacetate [periplasm] | several | - | - | -
2HYOXPLACt2rpp: 2-Hydroxyphenylacetate transport in via proton symport reversible, periplasmatic | 2-Hydroxyphenylacetate [periplasm] + H+ [periplasm] ⇌ 2-Hydroxyphenylacetate [cytosol] + H+ [cytosol] | several | - | - | -
2OBUTtex: 2-Oxobutanoate diffusion extracellular to periplasm | 2-Oxobutanoate [extracellular space] ⇌ 2-Oxobutanoate [periplasm] | several | - | - | -
2OBUTt2rpp: 2-Oxobutanoate transport via proton symport, reversible, periplasmatic | 2-Oxobutanoate [periplasm] + H+ [periplasm] ⇌ 2-Oxobutanoate [cytosol] + H+ [cytosol] | several | - | - | -
2OH_CBZ_GLCtex: 2-Hydroxy Carbamazepine Glucuronide diffusion extracellular to periplasm | 2-Hydroxy Carbamazepine Glucuronide [extracellular space] ⇌ 2-Hydroxy Carbamazepine Glucuronide [periplasm] | several | - | - | -
2OH_CBZ_GLCt2pp: Glucuronate transport in via proton symport 2-Hydroxy Carbamazepine Glucuronide, periplasmatic | 2-Hydroxy Carbamazepine Glucuronide [periplasm] + H+ [periplasm] → 2-Hydroxy Carbamazepine Glucuronide [cytosol] + H+ [cytosol] | several | - | - | -
2OH_CBZtepp: beta-glucuronidase reaction product export 2-Hydroxycarbamazepine, periplasmatic | 2-Hydroxycarbamazepine [cytosol] → 2-Hydroxycarbamazepine [periplasm] | several | - | - | -
2OH_CBZtex: 2-Hydroxycarbamazepine diffusion extracellular to periplasm | 2-Hydroxycarbamazepine [extracellular space] ⇌ 2-Hydroxycarbamazepine [periplasm] | several | - | - | -
2OH_MTZ_GLCtex: 2-Hydroxymetronidazole Glucuronide diffusion extracellular to periplasm | 2-Hydroxymetronidazole Glucuronide [extracellular space] ⇌ 2-Hydroxymetronidazole Glucuronide [periplasm] | several | - | - | -
2OH_MTZ_GLCt2pp: Glucuronate transport in via proton symport 2-Hydroxymetronidazole Glucuronide, periplasmatic | 2-Hydroxymetronidazole Glucuronide [periplasm] + H+ [periplasm] → 2-Hydroxymetronidazole Glucuronide [cytosol] + H+ [cytosol] | several | - | - | -
2OH_MTZtepp: beta-glucuronidase reaction product export 2-Hydroxymetronidazole, periplasmatic | 2-Hydroxymetronidazole [cytosol] → 2-Hydroxymetronidazole [periplasm] | several | - | - | -
2OH_MTZtex: 2-Hydroxymetronidazole diffusion extracellular to periplasm | 2-Hydroxymetronidazole [extracellular space] ⇌ 2-Hydroxymetronidazole [periplasm] | several | - | - | -
34DHPHEtex: L-dopa diffusion extracellular to periplasm | L-dopa [extracellular space] ⇌ L-dopa [periplasm] | several | - | - | -
DOPA34DHPHEtpp: L-Dopa/Dopamine antiport, periplasmatic | L-dopa [periplasm] + Dopamine [cytosol] ⇌ L-dopa [cytosol] + Dopamine [periplasm] | several | - | - | -
DOPAtex: Dopamine diffusion extracellular to periplasm | Dopamine [extracellular space] ⇌ Dopamine [periplasm] | several | - | - | -
3HIBUPGLU_Stex: 3-hydroxy S-ibuprofen-glucuronide diffusion extracellular to periplasm | 3-hydroxy S-ibuprofen-glucuronide [extracellular space] ⇌ 3-hydroxy S-ibuprofen-glucuronide [periplasm] | several | - | - | -
3HIBUPGLU_St2pp: Glucuronate transport in via proton symport (in),3-hydroxy S-ibuprofen-glucuronide, periplasmatic | 3-hydroxy S-ibuprofen-glucuronide [periplasm] + H+ [periplasm] → 3-hydroxy S-ibuprofen-glucuronide [cytosol] + H+ [cytosol] | several | - | - | -
3HIBUP_Stepp: beta-glucuronidase reaction product export,3-hydroxy S-ibuprofen, periplasmatic | 3-hydroxy S-ibuprofen [cytosol] → 3-hydroxy S-ibuprofen [periplasm] | several | - | - | -
3HIBUP_Stex: 3-hydroxy S-ibuprofen diffusion extracellular to periplasm | 3-hydroxy S-ibuprofen [extracellular space] ⇌ 3-hydroxy S-ibuprofen [periplasm] | several | - | - | -
3MEACMPtepp: beta-glucuronidase reaction product export 3-methoxy-acetaminophen, periplasmatic | 3-methoxy-acetaminophen [cytosol] → 3-methoxy-acetaminophen [periplasm] | several | - | - | -
3MEACMPtex: 3-methoxy-acetaminophen diffusion extracellular to periplasm | 3-methoxy-acetaminophen [extracellular space] ⇌ 3-methoxy-acetaminophen [periplasm] | several | - | - | -
3OH_CBZ_GLCtex: 3-Hydroxy Carbamazepine Glucuronide diffusion extracellular to periplasm | 3-Hydroxy Carbamazepine Glucuronide [extracellular space] ⇌ 3-Hydroxy Carbamazepine Glucuronide [periplasm] | several | - | - | -
3OH_CBZ_GLCt2pp: Glucuronate transport in via proton symport 3-Hydroxy Carbamazepine Glucuronide, periplasmatic | 3-Hydroxy Carbamazepine Glucuronide [periplasm] + H+ [periplasm] → 3-Hydroxy Carbamazepine Glucuronide [cytosol] + H+ [cytosol] | several | - | - | -
3OH_CBZtepp: beta-glucuronidase reaction product export 3-Hydroxycarbamazepine, periplasmatic | 3-Hydroxycarbamazepine [cytosol] → 3-Hydroxycarbamazepine [periplasm] | several | - | - | -
3OH_CBZtex: 3-Hydroxycarbamazepine diffusion extracellular to periplasm | 3-Hydroxycarbamazepine [extracellular space] ⇌ 3-Hydroxycarbamazepine [periplasm] | several | - | - | -
3OH_DLOR_GLCtex: 3-Hydroxydesloratadine Glucuronide diffusion extracellular to periplasm | 3-Hydroxydesloratadine Glucuronide [extracellular space] ⇌ 3-Hydroxydesloratadine Glucuronide [periplasm] | several | - | - | -
3OH_DLOR_GLCt2pp: Glucuronate transport in via proton symport 3-Hydroxydesloratadine Glucuronide, periplasmatic | 3-Hydroxydesloratadine Glucuronide [periplasm] + H+ [periplasm] → 3-Hydroxydesloratadine Glucuronide [cytosol] + H+ [cytosol] | several | - | - | -
3OH_DLORtepp: beta-glucuronidase reaction product export 3-Hydroxydesloratadine, periplasmatic | 3-Hydroxydesloratadine [cytosol] → 3-Hydroxydesloratadine [periplasm] | several | - | - | -
3OH_DLORtex: 3-Hydroxydesloratadine diffusion extracellular to periplasm | 3-Hydroxydesloratadine [extracellular space] ⇌ 3-Hydroxydesloratadine [periplasm] | several | - | - | -
3OH_MDEA_GLCtex: 3-Hydroxy N-Desethylamiodarone Glucuronide (3-Hydroxy_MDEA_Glc) (M15) diffusion extracellular to periplasm | 3-Hydroxy N-Desethylamiodarone Glucuronide (3-Hydroxy_MDEA_Glc) (M15) [extracellular space] ⇌ 3-Hydroxy N-Desethylamiodarone Glucuronide (3-Hydroxy_MDEA_Glc) (M15) [periplasm] | several | - | - | -
3OH_MDEA_GLCt2pp: Glucuronate transport in via proton symport 3-Hydroxy N-Desethylamiodarone Glucuronide (3-Hydroxy_MDEA_Glc) (M15), periplasmatic | 3-Hydroxy N-Desethylamiodarone Glucuronide (3-Hydroxy_MDEA_Glc) (M15) [periplasm] + H+ [periplasm] → 3-Hydroxy N-Desethylamiodarone Glucuronide (3-Hydroxy_MDEA_Glc) (M15) [cytosol] + H+ [cytosol] | several | - | - | -
3OH_MDEAtepp: beta-glucuronidase reaction product export 3-Hydroxy N-Desethylamiodarone (3-Hydroxy_MDEA) (M8), periplasmatic | 3-Hydroxy N-Desethylamiodarone (3-Hydroxy_MDEA) (M8) [cytosol] → 3-Hydroxy N-Desethylamiodarone (3-Hydroxy_MDEA) (M8) [periplasm] | several | - | - | -
3OH_MDEAtex: 3-Hydroxy N-Desethylamiodarone (3-Hydroxy_MDEA) (M8) diffusion extracellular to periplasm | 3-Hydroxy N-Desethylamiodarone (3-Hydroxy_MDEA) (M8) [extracellular space] ⇌ 3-Hydroxy N-Desethylamiodarone (3-Hydroxy_MDEA) (M8) [periplasm] | several | - | - | -
3OH_MXN_GLCtex: 3-Hydroxymorphinan O-Glucuronide diffusion extracellular to periplasm | 3-Hydroxymorphinan O-Glucuronide [extracellular space] ⇌ 3-Hydroxymorphinan O-Glucuronide [periplasm] | several | - | - | -
3OH_MXN_GLCt2pp: Glucuronate transport in via proton symport 3-Hydroxymorphinan O-Glucuronide, periplasmatic | 3-Hydroxymorphinan O-Glucuronide [periplasm] + H+ [periplasm] → 3-Hydroxymorphinan O-Glucuronide [cytosol] + H+ [cytosol] | several | - | - | -
3OH_MXNtepp: beta-glucuronidase reaction product export 3-Hydroxymorphinan, periplasmatic | 3-Hydroxymorphinan [cytosol] → 3-Hydroxymorphinan [periplasm] | several | - | - | -
3OH_MXNtex: 3-Hydroxymorphinan diffusion extracellular to periplasm | 3-Hydroxymorphinan [extracellular space] ⇌ 3-Hydroxymorphinan [periplasm] | several | - | - | -
4ABUTtex: 4-Aminobutanoate diffusion extracellular to periplasm | 4-Aminobutanoate [extracellular space] ⇌ 4-Aminobutanoate [periplasm] | several | - | - | -
ABUTt2pp: 4-aminobutyrate reversible transport in via proton symport, irreversible, periplasmatic | 4-Aminobutanoate [periplasm] + H+ [periplasm] → 4-Aminobutanoate [cytosol] + H+ [cytosol] | several | - | - | -
GLUABUTt7pp: 4-aminobutyrate/glutamate antiport, periplasmatic | 4-Aminobutanoate [cytosol] + L-glutamate [periplasm] ⇌ 4-Aminobutanoate [periplasm] + L-glutamate [cytosol] | several | - | - | -
4ABZtex: 4-Aminobenzoate diffusion extracellular to periplasm | 4-Aminobenzoate [extracellular space] ⇌ 4-Aminobenzoate [periplasm] | several | - | - | -
4ABZt2pp: 4-aminobenzoic acid transport via proton symport, periplasmatic | 4-Aminobenzoate [periplasm] + H+ [periplasm] → 4-Aminobenzoate [cytosol] + H+ [cytosol] | several | - | - | -
4DH_TPNO_1GLCtex: 4-Dehydroxytempol 1-O-Glucuronide diffusion extracellular to periplasm | 4-Dehydroxytempol 1-O-Glucuronide [extracellular space] ⇌ 4-Dehydroxytempol 1-O-Glucuronide [periplasm] | several | - | - | -
4DH_TPNO_1GLCt2pp: Glucuronate transport in via proton symport 4-Dehydroxytempol 1-O-Glucuronide, periplasmatic | 4-Dehydroxytempol 1-O-Glucuronide [periplasm] + H+ [periplasm] → 4-Dehydroxytempol 1-O-Glucuronide [cytosol] + H+ [cytosol] | several | - | - | -
4DH_TPNOtepp: beta-glucuronidase reaction product export 4-Dehydroxytempol, periplasmatic | 4-Dehydroxytempol [cytosol] → 4-Dehydroxytempol [periplasm] | several | - | - | -
4DH_TPNOtex: 4-Dehydroxytempol diffusion extracellular to periplasm | 4-Dehydroxytempol [extracellular space] ⇌ 4-Dehydroxytempol [periplasm] | several | - | - | -
4HMDGLUCtex: 4-OH-midazolam-glucuronide diffusion extracellular to periplasm | 4-OH-midazolam-glucuronide [extracellular space] ⇌ 4-OH-midazolam-glucuronide [periplasm] | several | - | - | -
4HMDGLUCt2pp: Glucuronate transport in via proton symport 4-OH-midazolam-glucuronide, periplasmatic | 4-OH-midazolam-glucuronide [periplasm] + H+ [periplasm] → 4-OH-midazolam-glucuronide [cytosol] + H+ [cytosol] | several | - | - | -
4OHMDZtepp: beta-glucuronidase reaction product export 4-OH-midazolam, periplasmatic | 4-OH-midazolam [cytosol] → 4-OH-midazolam [periplasm] | several | - | - | -
4OHMDZtex: 4-OH-midazolam diffusion extracellular to periplasm | 4-OH-midazolam [extracellular space] ⇌ 4-OH-midazolam [periplasm] | several | - | - | -
4OH_DCF_GLCtex: 4-Hydroxydiclofenac Glucuronide diffusion extracellular to periplasm | 4-Hydroxydiclofenac Glucuronide [extracellular space] ⇌ 4-Hydroxydiclofenac Glucuronide [periplasm] | several | - | - | -
4OH_DCF_GLCt2pp: Glucuronate transport in via proton symport 4-Hydroxydiclofenac Glucuronide, periplasmatic | 4-Hydroxydiclofenac Glucuronide [periplasm] + H+ [periplasm] → 4-Hydroxydiclofenac Glucuronide [cytosol] + H+ [cytosol] | several | - | - | -
4OH_DCFtepp: beta-glucuronidase reaction product export 4-Hydroxydiclofenac, periplasmatic | 4-Hydroxydiclofenac [cytosol] → 4-Hydroxydiclofenac [periplasm] | several | - | - | -
4OH_DCFtex: 4-Hydroxydiclofenac diffusion extracellular to periplasm | 4-Hydroxydiclofenac [extracellular space] ⇌ 4-Hydroxydiclofenac [periplasm] | several | - | - | -
4OH_KP_GLCtex: 4-Hydroxybenzyl Ketoprofen Glucuronide diffusion extracellular to periplasm | 4-Hydroxybenzyl Ketoprofen Glucuronide [extracellular space] ⇌ 4-Hydroxybenzyl Ketoprofen Glucuronide [periplasm] | several | - | - | -
4OH_KP_GLCt2pp: Glucuronate transport in via proton symport 4-Hydroxybenzyl Ketoprofen Glucuronide, periplasmatic | 4-Hydroxybenzyl Ketoprofen Glucuronide [periplasm] + H+ [periplasm] → 4-Hydroxybenzyl Ketoprofen Glucuronide [cytosol] + H+ [cytosol] | several | - | - | -
4OH_KPtepp: beta-glucuronidase reaction product export 4-Hydroxybenzyl Ketoprofen, periplasmatic | 4-Hydroxybenzyl Ketoprofen [cytosol] → 4-Hydroxybenzyl Ketoprofen [periplasm] | several | - | - | -
4OH_KPtex: 4-Hydroxybenzyl Ketoprofen diffusion extracellular to periplasm | 4-Hydroxybenzyl Ketoprofen [extracellular space] ⇌ 4-Hydroxybenzyl Ketoprofen [periplasm] | several | - | - | -
4OH_LEVOLE_GLCtex: 4-Hydroxy Levamisole Glucuronide diffusion extracellular to periplasm | 4-Hydroxy Levamisole Glucuronide [extracellular space] ⇌ 4-Hydroxy Levamisole Glucuronide [periplasm] | several | - | - | -
4OH_LEVOLE_GLCt2pp: Glucuronate transport in via proton symport 4-Hydroxy Levamisole Glucuronide, periplasmatic | 4-Hydroxy Levamisole Glucuronide [periplasm] + H+ [periplasm] → 4-Hydroxy Levamisole Glucuronide [cytosol] + H+ [cytosol] | several | - | - | -
4OH_LEVOLEtepp: beta-glucuronidase reaction product export 4-Hydroxy Levamisole (M1), periplasmatic | 4-Hydroxy Levamisole (M1) [cytosol] → 4-Hydroxy Levamisole (M1) [periplasm] | several | - | - | -
4OH_LEVOLEtex: 4-Hydroxy Levamisole (M1) diffusion extracellular to periplasm | 4-Hydroxy Levamisole (M1) [extracellular space] ⇌ 4-Hydroxy Levamisole (M1) [periplasm] | several | - | - | -
4OH_METH_GLCtex: 4-Hydroxymethamphetamine Glucuronide diffusion extracellular to periplasm | 4-Hydroxymethamphetamine Glucuronide [extracellular space] ⇌ 4-Hydroxymethamphetamine Glucuronide [periplasm] | several | - | - | -
4OH_METH_GLCt2pp: Glucuronate transport in via proton symport 4-Hydroxymethamphetamine Glucuronide, periplasmatic | 4-Hydroxymethamphetamine Glucuronide [periplasm] + H+ [periplasm] → 4-Hydroxymethamphetamine Glucuronide [cytosol] + H+ [cytosol] | several | - | - | -
4OH_METHtepp: beta-glucuronidase reaction product export 4-Hydroxymethamphetamine, periplasmatic | 4-Hydroxymethamphetamine [cytosol] → 4-Hydroxymethamphetamine [periplasm] | several | - | - | -
4OH_METHtex: 4-Hydroxymethamphetamine diffusion extracellular to periplasm | 4-Hydroxymethamphetamine [extracellular space] ⇌ 4-Hydroxymethamphetamine [periplasm] | several | - | - | -
4OH_PROPL_GLCtex: 4-Hydroxypropranolol Glucuronide diffusion extracellular to periplasm | 4-Hydroxypropranolol Glucuronide [extracellular space] ⇌ 4-Hydroxypropranolol Glucuronide [periplasm] | several | - | - | -
4OH_PROPL_GLCt2pp: Glucuronate transport in via proton symport 4-Hydroxypropranolol Glucuronide, periplasmatic | 4-Hydroxypropranolol Glucuronide [periplasm] + H+ [periplasm] → 4-Hydroxypropranolol Glucuronide [cytosol] + H+ [cytosol] | several | - | - | -
4OH_PROPLtepp: beta-glucuronidase reaction product export 4-Hydroxypropanolol, periplasmatic | 4-Hydroxypropanolol [cytosol] → 4-Hydroxypropanolol [periplasm] | several | - | - | -
4OH_PROPLtex: 4-Hydroxypropanolol diffusion extracellular to periplasm | 4-Hydroxypropanolol [extracellular space] ⇌ 4-Hydroxypropanolol [periplasm] | several | - | - | -
4OH_TRZ_GLCtex: 4-Hydroxy Triazolam Glucuronide diffusion extracellular to periplasm | 4-Hydroxy Triazolam Glucuronide [extracellular space] ⇌ 4-Hydroxy Triazolam Glucuronide [periplasm] | several | - | - | -
4OH_TRZ_GLCt2pp: Glucuronate transport in via proton symport 4-Hydroxy Triazolam Glucuronide, periplasmatic | 4-Hydroxy Triazolam Glucuronide [periplasm] + H+ [periplasm] → 4-Hydroxy Triazolam Glucuronide [cytosol] + H+ [cytosol] | several | - | - | -
4OH_TRZtepp: beta-glucuronidase reaction product export 4-Hydroxytriazolam, periplasmatic | 4-Hydroxytriazolam [cytosol] → 4-Hydroxytriazolam [periplasm] | several | - | - | -
4OH_TRZtex: 4-Hydroxytriazolam diffusion extracellular to periplasm | 4-Hydroxytriazolam [extracellular space] ⇌ 4-Hydroxytriazolam [periplasm] | several | - | - | -
4OH_VCZ_GLCtex: 4-Hydroxyvoriconazole Glucuronide diffusion extracellular to periplasm | 4-Hydroxyvoriconazole Glucuronide [extracellular space] ⇌ 4-Hydroxyvoriconazole Glucuronide [periplasm] | several | - | - | -
4OH_VCZ_GLCt2pp: Glucuronate transport in via proton symport 4-Hydroxyvoriconazole Glucuronide, periplasmatic | 4-Hydroxyvoriconazole Glucuronide [periplasm] + H+ [periplasm] → 4-Hydroxyvoriconazole Glucuronide [cytosol] + H+ [cytosol] | several | - | - | -
4OH_VCZtepp: beta-glucuronidase reaction product export 4-Hydroxyvoriconazole, periplasmatic | 4-Hydroxyvoriconazole [cytosol] → 4-Hydroxyvoriconazole [periplasm] | several | - | - | -
4OH_VCZtex: 4-Hydroxyvoriconazole diffusion extracellular to periplasm | 4-Hydroxyvoriconazole [extracellular space] ⇌ 4-Hydroxyvoriconazole [periplasm] | several | - | - | -
5ASAtex: 5-aminosalicylic acid (Mesalamine) diffusion extracellular to periplasm | 5-Aminosalicylic Acid (Mesalamine) [extracellular space] ⇌ 5-Aminosalicylic Acid (Mesalamine) [periplasm] | several | - | - | -
5ASAppp: 5-aminosalicylic acid permease, periplasmatic | 5-Aminosalicylic Acid (Mesalamine) [periplasm] ⇌ 5-Aminosalicylic Acid (Mesalamine) [cytosol] | several | - | - | -
5FURAtex: 5-Fluorouracil diffusion extracellular to periplasm | 5-Fluorouracil [extracellular space] ⇌ 5-Fluorouracil [periplasm] | several | - | - | -
5FURAtpp: 5-Fluorouracil transport via Faciliated Diffusion, periplasmatic | 5-Fluorouracil [periplasm] ⇌ 5-Fluorouracil [cytosol] | several | - | - | -
5MTHFtex: 5-Methyltetrahydrofolate diffusion extracellular to periplasm | 5-Methyltetrahydrofolate [extracellular space] ⇌ 5-Methyltetrahydrofolate [periplasm] | several | - | - | -
5OHFVSGLUtex: 5-hydroxy-fluvastatin-glucuronide diffusion extracellular to periplasm | 5-hydroxy-fluvastatin-glucuronide [extracellular space] ⇌ 5-hydroxy-fluvastatin-glucuronide [periplasm] | several | - | - | -
5OHFVSGLUt2pp: Glucuronate transport in via proton symport 5-hydroxy-fluvastatin-glucuronide, periplasmatic | 5-hydroxy-fluvastatin-glucuronide [periplasm] + H+ [periplasm] → 5-hydroxy-fluvastatin-glucuronide [cytosol] + H+ [cytosol] | several | - | - | -
5OHFVStepp: beta-glucuronidase reaction product export 5-hydroxy-fluvastatin, periplasmatic | 5-hydroxy-fluvastatin [cytosol] → 5-hydroxy-fluvastatin [periplasm] | several | - | - | -
5OHFVStex: 5-hydroxy-fluvastatin diffusion extracellular to periplasm | 5-hydroxy-fluvastatin [extracellular space] ⇌ 5-hydroxy-fluvastatin [periplasm] | several | - | - | -
5OH_SULFP_GLCtex: 5-Hydroxy-Sulfapyridine-O-Glucuronide diffusion extracellular to periplasm | 5-Hydroxy-Sulfapyridine-O-Glucuronide [extracellular space] ⇌ 5-Hydroxy-Sulfapyridine-O-Glucuronide [periplasm] | several | - | - | -
5OH_SULFP_GLCt2pp: Glucuronate transport in via proton symport 5-Hydroxy-Sulfapyridine-O-Glucuronide, periplasmatic | 5-Hydroxy-Sulfapyridine-O-Glucuronide [periplasm] + H+ [periplasm] → 5-Hydroxy-Sulfapyridine-O-Glucuronide [cytosol] + H+ [cytosol] | several | - | - | -
5OH_SULFPtepp: beta-glucuronidase reaction product export 5-Hydroxy-Sulfapyridine, periplasmatic | 5-Hydroxy-Sulfapyridine [cytosol] → 5-Hydroxy-Sulfapyridine [periplasm] | several | - | - | -
5OH_SULFPtex: 5-Hydroxy-Sulfapyridine diffusion extracellular to periplasm | 5-Hydroxy-Sulfapyridine [extracellular space] ⇌ 5-Hydroxy-Sulfapyridine [periplasm] | several | - | - | -
6BHGLZGLCtex: 6-beta-OH-gliclazide-glucuronide diffusion extracellular to periplasm | 6-beta-OH-gliclazide-glucuronide [extracellular space] ⇌ 6-beta-OH-gliclazide-glucuronide [periplasm] | several | - | - | -
6BHGLZGLCt2pp: Glucuronate transport in via proton symport 6-beta-OH-gliclazide-glucuronide, periplasmatic | 6-beta-OH-gliclazide-glucuronide [periplasm] + H+ [periplasm] → 6-beta-OH-gliclazide-glucuronide [cytosol] + H+ [cytosol] | several | - | - | -
6BHGLZtepp: beta-glucuronidase reaction product export 6-beta-OH-gliclazide, periplasmatic | 6-beta-OH-gliclazide [cytosol] → 6-beta-OH-gliclazide [periplasm] | several | - | - | -
6BHGLZtex: 6-beta-OH-gliclazide diffusion extracellular to periplasm | 6-beta-OH-gliclazide [extracellular space] ⇌ 6-beta-OH-gliclazide [periplasm] | several | - | - | -
6OHFVSGLUtex: 6-hydroxy-fluvastatin-glucuronide diffusion extracellular to periplasm | 6-hydroxy-fluvastatin-glucuronide [extracellular space] ⇌ 6-hydroxy-fluvastatin-glucuronide [periplasm] | several | - | - | -
6OHFVSGLUt2pp: Glucuronate transport in via proton symport 6-hydroxy-fluvastatin-glucuronide, periplasmatic | 6-hydroxy-fluvastatin-glucuronide [periplasm] + H+ [periplasm] → 6-hydroxy-fluvastatin-glucuronide [cytosol] + H+ [cytosol] | several | - | - | -
6OHFVStepp: beta-glucuronidase reaction product export 6-hydroxy-fluvastatin, periplasmatic | 6-hydroxy-fluvastatin [cytosol] → 6-hydroxy-fluvastatin [periplasm] | several | - | - | -
6OHFVStex: 6-hydroxy-fluvastatin diffusion extracellular to periplasm | 6-hydroxy-fluvastatin [extracellular space] ⇌ 6-hydroxy-fluvastatin [periplasm] | several | - | - | -
7A_CZPtex: 7-Aminoclonazepam diffusion extracellular to periplasm | 7-Aminoclonazepam [extracellular space] ⇌ 7-Aminoclonazepam [periplasm] | several | - | - | -
7BHGLZGLCtex: 7-beta-OH-gliclazide-glucuronide diffusion extracellular to periplasm | 7-beta-OH-gliclazide-glucuronide [extracellular space] ⇌ 7-beta-OH-gliclazide-glucuronide [periplasm] | several | - | - | -
7BHGLZGLCt2pp: Glucuronate transport in via proton symport (in),7-beta-OH-gliclazide-glucuronide, periplasmatic | 7-beta-OH-gliclazide-glucuronide [periplasm] + H+ [periplasm] → 7-beta-OH-gliclazide-glucuronide [cytosol] + H+ [cytosol] | several | - | - | -
7BHGLZtepp: beta-glucuronidase reaction product export,7-beta-OH-gliclazide, periplasmatic | 7-beta-OH-gliclazide [cytosol] → 7-beta-OH-gliclazide [periplasm] | several | - | - | -
7BHGLZtex: 7-beta-OH-gliclazide diffusion extracellular to periplasm | 7-beta-OH-gliclazide [extracellular space] ⇌ 7-beta-OH-gliclazide [periplasm] | several | - | - | -
7DHCDCHOLtex: 7-Dehydrochenodeoxycholate diffusion extracellular to periplasm | 7-Dehydrochenodeoxycholate [extracellular space] ⇌ 7-Dehydrochenodeoxycholate [periplasm] | several | - | - | -
7OCHOLATEtex: 3alpha,12alpha-Dihydroxy-7-oxo-5beta-cholanate diffusion extracellular to periplasm | 3alpha,12alpha-Dihydroxy-7-oxo-5beta-cholanate [extracellular space] ⇌ 3alpha,12alpha-Dihydroxy-7-oxo-5beta-cholanate [periplasm] | several | - | - | -
BIACt4pp: Bile acid transport, 7-Dehydrocholate, periplasmatic | 3alpha,12alpha-Dihydroxy-7-oxo-5beta-cholanate [periplasm] + H+ [periplasm] ⇌ 3alpha,12alpha-Dihydroxy-7-oxo-5beta-cholanate [cytosol] + H+ [cytosol] | several | - | - | -
7OH_EFV_GLCtex: 7-hydroxy-Efavirenz Glucuronide diffusion extracellular to periplasm | 7-hydroxy-Efavirenz Glucuronide [extracellular space] ⇌ 7-hydroxy-Efavirenz Glucuronide [periplasm] | several | - | - | -
7OH_EFV_GLCt2pp: Glucuronate transport in via proton symport 7-hydroxy-Efavirenz Glucuronide, periplasmatic | 7-hydroxy-Efavirenz Glucuronide [periplasm] + H+ [periplasm] → 7-hydroxy-Efavirenz Glucuronide [cytosol] + H+ [cytosol] | several | - | - | -
7OH_EFVtepp: beta-glucuronidase reaction product export 7-hydroxy-Efavirenz, periplasmatic | 7-hydroxy-Efavirenz [cytosol] → 7-hydroxy-Efavirenz [periplasm] | several | - | - | -
7OH_EFVtex: 7-hydroxy-Efavirenz diffusion extracellular to periplasm | 7-hydroxy-Efavirenz [extracellular space] ⇌ 7-hydroxy-Efavirenz [periplasm] | several | - | - | -
814DIOH_EFV_GLCtex: 8,14-Dihydroxyefavirenz Glucuronide diffusion extracellular to periplasm | 8,14-Dihydroxyefavirenz Glucuronide [extracellular space] ⇌ 8,14-Dihydroxyefavirenz Glucuronide [periplasm] | several | - | - | -
814DIOH_EFV_GLCt2pp: Glucuronate transport in via proton symport 8 14-Dihydroxyefavirenz Glucuronide, periplasmatic | 8,14-Dihydroxyefavirenz Glucuronide [periplasm] + H+ [periplasm] → 8,14-Dihydroxyefavirenz Glucuronide [cytosol] + H+ [cytosol] | several | - | - | -
814DIOH_EFVtepp: beta-glucuronidase reaction product export 8 14-Dihydroxyefavirenz, periplasmatic | 8,14-Dihydroxyefavirenz [cytosol] → 8,14-Dihydroxyefavirenz [periplasm] | several | - | - | -
814DIOH_EFVtex: 8,14-Dihydroxyefavirenz diffusion extracellular to periplasm | 8,14-Dihydroxyefavirenz [extracellular space] ⇌ 8,14-Dihydroxyefavirenz [periplasm] | several | - | - | -
8OH_EFV_GLCtex: 8-hydroxy-Efavirenz Glucuronide diffusion extracellular to periplasm | 8-hydroxy-Efavirenz Glucuronide [extracellular space] ⇌ 8-hydroxy-Efavirenz Glucuronide [periplasm] | several | - | - | -
8OH_EFV_GLCt2pp: Glucuronate transport in via proton symport 8-hydroxy-Efavirenz Glucuronide, periplasmatic | 8-hydroxy-Efavirenz Glucuronide [periplasm] + H+ [periplasm] → 8-hydroxy-Efavirenz Glucuronide [cytosol] + H+ [cytosol] | several | - | - | -
8OH_EFVtepp: beta-glucuronidase reaction product export 8-hydroxy-Efavirenz, periplasmatic | 8-hydroxy-Efavirenz [cytosol] → 8-hydroxy-Efavirenz [periplasm] | several | - | - | -
8OH_EFVtex: 8-hydroxy-Efavirenz diffusion extracellular to periplasm | 8-hydroxy-Efavirenz [extracellular space] ⇌ 8-hydroxy-Efavirenz [periplasm] | several | - | - | -
AC5ASAppp: N-Acetyl-5-Aminosalicylic Acid permease, periplasmatic | N-Acetyl-5-Aminosalicylic Acid [cytosol] ⇌ N-Acetyl-5-Aminosalicylic Acid [periplasm] | several | - | - | -
AC5ASAtex: N-Acetyl-5-Aminosalicylic Acid diffusion extracellular to periplasm | N-Acetyl-5-Aminosalicylic Acid [extracellular space] ⇌ N-Acetyl-5-Aminosalicylic Acid [periplasm] | several | - | - | -
ACALDtex: acetaldehyde diffusion extracellular to periplasm | Acetaldehyde [extracellular space] ⇌ Acetaldehyde [periplasm] | several | - | - | -
ACALDtpp: Acetaldehyde Reversible Transport, periplasmatic | Acetaldehyde [periplasm] ⇌ Acetaldehyde [cytosol] | several | - | - | -
ACGAMtex: N-acetyl-D-glucosamine diffusion extracellular to periplasm | N-acetyl-D-glucosamine [extracellular space] ⇌ N-acetyl-D-glucosamine [periplasm] | several | - | - | -
ACGAptspp: N-Acetyl-D-glucosamine transport via PEP:Pyr PTS, periplasmatic | N-acetyl-D-glucosamine [periplasm] + Phosphoenolpyruvate [cytosol] → N-acetyl-D-glucosamine 6-phosphate(2-) [cytosol] + Pyruvate [cytosol] | several | - | - | -
ACISNZDppp: N-Acetylisoniazid permease, periplasmatic | N-Acetylisoniazid [cytosol] ⇌ N-Acetylisoniazid [periplasm] | several | - | - | -
ACISNZDtex: N-Acetylisoniazid diffusion extracellular to periplasm | N-Acetylisoniazid [extracellular space] ⇌ N-Acetylisoniazid [periplasm] | several | - | - | -
ACMPGLUtex: Acetaminophen glucuronide diffusion extracellular to periplasm | Acetaminophen glucuronide [extracellular space] ⇌ Acetaminophen glucuronide [periplasm] | several | - | - | -
ACMPGLUt2pp: Glucuronate transport in via proton symport Acetaminophen glucuronide, periplasmatic | Acetaminophen glucuronide [periplasm] + H+ [periplasm] → Acetaminophen glucuronide [cytosol] + H+ [cytosol] | several | - | - | -
ACMP_GLCtex: Acetaminophen Glucuronide diffusion extracellular to periplasm | Acetaminophen Glucuronide [extracellular space] ⇌ Acetaminophen Glucuronide [periplasm] | several | - | - | -
ACMP_GLCt2pp: Glucuronate transport in via proton symport Acetaminophen Glucuronide, periplasmatic | Acetaminophen Glucuronide [periplasm] + H+ [periplasm] → Acetaminophen Glucuronide [cytosol] + H+ [cytosol] | several | - | - | -
ACMPtepp: beta-glucuronidase reaction product export Acetaminophen, periplasmatic | acetaminophen/ paracetamol [cytosol] → acetaminophen/ paracetamol [periplasm] | several | - | - | -
ACMPtex: acetaminophen/ paracetamol diffusion extracellular to periplasm | acetaminophen/ paracetamol [extracellular space] ⇌ acetaminophen/ paracetamol [periplasm] | several | - | - | -
AC_AMN_B_GLY_GLCtex: Acetyl 4-Aminobenzoylglycine Glucuronide diffusion extracellular to periplasm | Acetyl 4-Aminobenzoylglycine Glucuronide [extracellular space] ⇌ Acetyl 4-Aminobenzoylglycine Glucuronide [periplasm] | several | - | - | -
AC_AMN_B_GLY_GLCt2pp: Glucuronate transport in via proton symport Acetyl 4-Aminobenzoylglycine Glucuronide, periplasmatic | Acetyl 4-Aminobenzoylglycine Glucuronide [periplasm] + H+ [periplasm] → Acetyl 4-Aminobenzoylglycine Glucuronide [cytosol] + H+ [cytosol] | several | - | - | -
AC_AMN_B_GLYtepp: beta-glucuronidase reaction product export Acetyl 4-Aminobenzoylglycine, periplasmatic | Acetyl 4-Aminobenzoylglycine [cytosol] → Acetyl 4-Aminobenzoylglycine [periplasm] | several | - | - | -
AC_AMN_B_GLYtex: Acetyl 4-Aminobenzoylglycine diffusion extracellular to periplasm | Acetyl 4-Aminobenzoylglycine [extracellular space] ⇌ Acetyl 4-Aminobenzoylglycine [periplasm] | several | - | - | -
ACtex: acetate diffusion extracellular to periplasm | Acetate [extracellular space] ⇌ Acetate [periplasm] | several | - | - | -
ACtrpp: acetate transporter, periplasmatic | Acetate [periplasm] ⇌ Acetate [cytosol] | several | - | - | -
ADNtex: Adenosine diffusion extracellular to periplasm | Adenosine [extracellular space] ⇌ Adenosine [periplasm] | several | - | - | -
ADNCNT3tcpp: Adenosine Transport Cnt3, periplasmatic | Adenosine [periplasm] + H+ [periplasm] ⇌ Adenosine [cytosol] + H+ [cytosol] | several | - | - | -
ADOCBLtex: Adenosylcobalamin diffusion extracellular to periplasm | Adenosylcobalamin [extracellular space] ⇌ Adenosylcobalamin [periplasm] | several | - | - | -
ADOCBLabcpp: Adenosylcobalamin transport via ABC system, periplasmatic | Adenosylcobalamin [periplasm] + ATP [cytosol] + H2O [cytosol] → Adenosylcobalamin [cytosol] + ADP [cytosol] + H+ [cytosol] + phosphate [cytosol] | several | - | - | -
CBLTDepp: Release of B12 by SIMPle Diffusion, periplasmatic | Adenosylcobalamin [cytosol] → Adenosylcobalamin [periplasm] | several | - | - | -
AKGtex: 2-Oxoglutarate diffusion extracellular to periplasm | 2-Oxoglutarate [extracellular space] ⇌ 2-Oxoglutarate [periplasm] | several | - | - | -
AKGt2rpp: 2-oxoglutarate reversible transport via symport, periplasmatic | 2-Oxoglutarate [periplasm] + H+ [periplasm] ⇌ 2-Oxoglutarate [cytosol] + H+ [cytosol] | several | - | - | -